One subsystem of Path2Models BMID000000142475, a genome-scale metabolic model of Lactobacillus casei (strain BD-II): 3 reactions and 4 genes.
The model assigns no subsystems; reactions are grouped by the KEGG pathway of their KEGG reaction, so a group may be only a fragment of its pathway. Arrows are two-way because the pipeline did not curate directions.

- H(+) + D-alanyl-D-alanine + ADP + phosphate <-> 2 D-alanine zwitterion + ATP in the intracellular. D-alanine:D-alanine ligase (ADP-forming) (EC 6.3.2.4), encoded by LCBD_0136. KEGG R01150.
- D-alanine zwitterion <-> L-alanine zwitterion in the intracellular. alanine racemase (EC 5.1.1.1), encoded by LCBD_2737. KEGG R00401.
- H(+) + diphosphate(3-) + AMP + O-D-alanyl-poly(ribitol phosphate) <-> D-alanine zwitterion + poly(ribitol phosphate) + ATP in the intracellular. D-Alanine:poly(ribitol phosphate) ligase (AMP-forming) (EC 6.1.1.13), encoded by LCBD_0869 or LCBD_0871. KEGG R02718.

Subsystem: D-Alanine metabolism